P1_B6 (Mvgnu/glyclact): Aromatic Compound degradation
Organism: an organism or community that the file does not name
7 reactions.
The model file names no subsystems; reactions are grouped by the subsystem or pathway that their identifiers have in BiGG, VMH, KEGG or MetaCyc, so a group may be only a fragment of its pathway.

- Benzyl alcohol + NAD+ ⇌ Benzaldehyde + H+ + NADH in the cytosol. Benzyl alcohol dehydrogenase (EC 1.1.1.1, 1.1.1.21, 1.1.1.90), no gene assigned.
- Fumarate + Toluene ⇌ Benzylsuccinate in the cytosol. Benzylsuccinate synthase (EC 4.1.99.11), no gene assigned.
- Benzylsuccinate + Succinyl-CoA ⇌ Benzylsuccinyl-CoA + Succinate in the cytosol. Benzylsuccinate CoA-transferase (EC 2.8.3.15), no gene assigned.
- Benzylsuccinyl-CoA + FAD ⇌ FADH2 + E-Phenylitaconyl-CoA in the cytosol. Benzylsuccinyl-CoA dehydrogenase, no gene assigned.
- H2O + E-Phenylitaconyl-CoA ⇌ (Hydroxymethylphenyl)succinyl-CoA in the cytosol. Phenylitaconyl-CoA hydratase (EC 4.2.1.-), no gene assigned.
- (Hydroxymethylphenyl)succinyl-CoA + NAD+ ⇌ H+ + NADH + O-Succinylbenzoyl-CoA in the cytosol. 2-[hydroxy(phenyl)methyl]-succinyl-CoA dehydrogenase, no gene assigned.
- 4-Hydroxy-benzyl alcohol [periplasm] + Menaquinone 8 [cytosol] → 4-Hydroxybenzaldehyde [periplasm] + Menaquinol 8 [cytosol]. P-cresol methylhydroxylase / 4-hydroxybenzyl alcohol dehydrogenase(membrane bound, enzyme), no gene assigned.